One subsystem of Lactobacillus fermentum L930BB (Tjmoutinho/Lactobacillus), a genome-scale metabolic model of Limosilactobacillus fermentum L930BB: 3 reactions and 8 genes.
The model file names no subsystems; reactions are grouped by the subsystem or pathway that their identifiers have in BiGG, VMH, KEGG or MetaCyc, so a group may be only a fragment of its pathway.

1. L-cysteinylglycine dipeptidase, EC 3.4.11.1, 3.4.11.2, 3.4.11.23
   H2O + Cys-Gly ⇌ Glycine + L-Cysteine  (cytosol)
   Genes: 1407052_._3_._peg_._1614 or 1407052_._3_._peg_._1406

2. L-Glutamate:L-cysteine gamma-ligase (ADP-forming), EC 6.3.2.2
   ATP + L-Glutamate + L-Cysteine → ADP + Phosphate + H+ + gamma-Glutamylcysteine  (cytosol)
   Genes: 1407052_._3_._peg_._169 or 1407052_._3_._peg_._170 or 1407052_._3_._peg_._3 or 1407052_._3_._peg_._698 or 1407052_._3_._peg_._853

3. Thiosulfate:thiol sulfurtransferase, EC 2.8.1.3
   2 GSH + H2S2O3 ⇌ H+ + Sulfite + Oxidized glutathione + H2S  (cytosol)
   Genes: 1407052_._3_._peg_._1899

Subsystem: Glutathione metabolism